Organism: Homo sapiens
Category: Metabolic

## Description
A triglyceride (TG, triacylglycerol, TAG, or triacylglyceride) is an ester derived from glycerol and three fatty acids. Triglycerides are the main constituents of body fat in humans and other animals, as well as vegetable fat. They are also present in the blood to enable the bidirectional transference of adipose fat and blood glucose from the liver, and are a major component of human skin oils. (Wikipedia) De novo biosynthesis of triglycerides is also known as the phosphatidic acid pathway, and it is mainly associated with the liver and adipose tissue. All membrane-localized enzymes are coloured dark green in the image. First, dihydroxyacetone phosphate (or glycerone phosphate) from glycolysis is used by the cytosolic enzyme glycerol-3-phosphate dehydrogenase [NAD(+)] to synthesize sn-glycerol 3-phosphate. Second, the mitochondrial outer membrane enzyme glycerol-3-phosphate acyltransferase esterifies an acyl-group to the sn-1 position of sn-glycerol 3-phosphate to form 1-acyl-sn-glycerol 3-phosphate (lysophosphatidic acid or LPA). The next three steps are localized to the endoplasmic reticulum membrane. The enzyme 1-acyl-sn-glycerol-3-phosphate acyltransferase converts LPA into phosphatidic acid (1,2-diacyl-sn-glycerol 3-phosphate) by esterifying an acyl-group to the sn-2 position of the glycerol backbone. Next, magnesium-dependent phosphatidate phosphatase catalyzes the conversion of phosphatidic acid into diacylglycerol. Last, the enzyme diacylglycerol O-acyltransferase synthesizes triacylglycerol from diacylglycerol and a fatty acyl-CoA.

## Proteins
Glycerol-3-phosphate acyltransferase 1, mitochondrial (GPAM, Q9HCL2); Glycerol-3-phosphate dehydrogenase [NAD(+)], cytoplasmic (GPD1, P21695); 1-acyl-sn-glycerol-3-phosphate acyltransferase alpha (AGPAT1, Q99943); Diacylglycerol O-acyltransferase 1 (DGAT1, O75907); Phosphatidate phosphatase LPIN1 (LPIN1, Q14693)

## Metabolites
Coenzyme A; DG(20:0/20:3(8Z,11Z,14Z)/0:0); Dihomo-gamma-Linolenoyl-CoA; Dihydroxyacetone phosphate; Eicosanoyl-CoA; Glycerol 3-phosphate; Hydrogen Ion; LPA(20:0/0:0); NAD; NADH; PA(20:0/20:3(8Z,11Z,14Z)); Phosphate; TG(20:0/20:3(8Z,11Z,14Z)/20:0); Water

## Reactions
1. NADH + Dihydroxyacetone phosphate + Hydrogen Ion => NAD + Glycerol 3-phosphate; catalysed by Glycerol-3-phosphate dehydrogenase [NAD(+)], cytoplasmic (GPD1)
2. Eicosanoyl-CoA + Glycerol 3-phosphate => Coenzyme A + LPA(20:0/0:0); catalysed by Glycerol-3-phosphate acyltransferase 1, mitochondrial (GPAM)
3. LPA(20:0/0:0) + Dihomo-gamma-Linolenoyl-CoA => Coenzyme A + PA(20:0/20:3(8Z,11Z,14Z)); catalysed by 1-acyl-sn-glycerol-3-phosphate acyltransferase alpha (AGPAT1)
4. Water + PA(20:0/20:3(8Z,11Z,14Z)) => DG(20:0/20:3(8Z,11Z,14Z)/0:0) + Phosphate; catalysed by Phosphatidate phosphatase LPIN1 (LPIN1)
5. Eicosanoyl-CoA + DG(20:0/20:3(8Z,11Z,14Z)/0:0) => Coenzyme A + TG(20:0/20:3(8Z,11Z,14Z)/20:0); catalysed by Diacylglycerol O-acyltransferase 1 (DGAT1)

## Linked pathways
Glycolysis via Dihydroxyacetone phosphate

## References
PMID 18238778, PMID 21873652, PMID 16214399, PMID 8944226, PMID 24549054, PMID 7772607, PMID 14702039, PMID 17974005

Pathway: De Novo Triacylglycerol Biosynthesis TG(20:0/20:3(8Z,11Z,14Z)/20:0) (SMP0033833, PW034735)